One subsystem of all_models_refined (auz107/DS_Lab), a genome-scale metabolic model of Aspergillus niger: 6 reactions.

- 0.074 Hexadecanoyl-[acp] + 0.222 Octadecenoyl-[acp] + 0.704 Octadecadienoyl-[acp] + Glycerol 3-phosphate => Acyl-carrier protein + Monoacylglycerol-3-phosphate (for Sterolesters). Glycerol-3-phosphate O-acyltransferase, no gene assigned.
- 0.074 Hexadecanoyl-[acp] + 0.222 Octadecenoyl-[acp] + 0.704 Octadecadienoyl-[acp] + Monoacylglycerol-3-phosphate (for Sterolesters) => Acyl-carrier protein + 1,2-diacyl-sn-glycerol 3-phosphate (for Sterolesters). 1-acylglycerol-3-phosphate O-acyltransferase, no gene assigned.
- H2O + 1,2-diacyl-sn-glycerol 3-phosphate (for Sterolesters) => Orthophosphate + 1,2-diacyl-sn-glycerol (for Sterolesters). phosphatidate phosphatase, no gene assigned.
- Ergosterol + 1,2-diacyl-sn-glycerol (for Sterolesters) => Ergosterolester + Monoacylglycerol(for Sterolesters). sterol O-acyltransferase, no gene assigned.
- Ergosterolester + H2O => 0.074 Hexadecanoate + 0.222 Octadecenoate + 0.704 Octadecadienoate + Ergosterol. sterol esterase, no gene assigned.
- H2O + Monoacylglycerol(for Sterolesters) => 0.074 Hexadecanoate + 0.222 Octadecenoate + 0.704 Octadecadienoate + Glycerol. Acylglycerol lipase, no gene assigned.

Subsystem: Metabolism of Ergosterol esters